Cardiolipin Biosynthesis CL(12:0/13:0/15:0/i-15:0) (SMP0189527)

Organism: Homo sapiens
Category: Metabolite Pathway / Metabolic

Description
Cardiolipin (CL) is an important component of the inner mitochondrial membrane where it constitutes about 20% of the total lipid composition. It is essential for the optimal function of numerous enzymes that are involved in mitochondrial energy metabolism (Wikipedia). Cardiolipin biosynthesis occurs mainly in the mitochondria, but there also exists an alternative synthesis route for CDP-diacylglycerol that takes place in the endoplasmic reticulum. This second route may supplement this pathway. All membrane-localized enzymes are coloured dark green in the image. First, dihydroxyacetone phosphate (or glycerone phosphate) from glycolysis is used by the cytosolic enzyme glycerol-3-phosphate dehydrogenase [NAD(+)] to synthesize sn-glycerol 3-phosphate. Second, the mitochondrial outer membrane enzyme glycerol-3-phosphate acyltransferase esterifies an acyl-group to the sn-1 position of sn-glycerol 3-phosphate to form 1-acyl-sn-glycerol 3-phosphate (lysophosphatidic acid or LPA). Third, the enzyme 1-acyl-sn-glycerol-3-phosphate acyltransferase converts LPA into phosphatidic acid (PA or 1,2-diacyl-sn-glycerol 3-phosphate) by esterifying an acyl-group to the sn-2 position of the glycerol backbone. PA is then transferred to the inner mitochondrial membrane to continue cardiolipin synthesis. Fourth, magnesium-dependent phosphatidate cytidylyltransferase catalyzes the conversion of PA into CDP-diacylglycerol. Fifth, CDP-diacylglycerol--glycerol-3-phosphate 3-phosphatidyltransferase synthesizes phosphatidylglycerophosphate (PGP). Sixth, phosphatidylglycerophosphatase and protein-tyrosine phosphatase dephosphorylates PGP to form phosphatidylglycerol (PG). Last, cardiolipin synthase catalyzes the synthesis of cardiolipin by transferring a phosphatidyl group from a second CDP-diacylglycerol to PG. It requires a divalent metal cation cofactor.

Reactions among these elements
1. Dihydroxyacetone phosphate + NADH => Glycerol 3-phosphate + NAD; catalysed by Glycerol-3-phosphate dehydrogenase [NAD(+)], cytoplasmic (GPD1)
2. Lauroyl-CoA + Glycerol 3-phosphate => Coenzyme A + LysoPA(12:0/0:0); catalysed by Glycerol-3-phosphate acyltransferase (GPAM), glycerol-3-phosphate acyltransferase

Proteins
Glycerol-3-phosphate dehydrogenase [NAD(+)], cytoplasmic (GPD1, P21695); 1-Acyl-sn-glycerol-3-phosphate acyltransferase epsilon (AGPAT5, Q9NUQ2); Phosphatidate cytidylyltransferase 2 (CDS2, O95674); CDP-diacylglycerol--glycerol-3-phosphate 3-phosphatidyltransferase, mitochondrial (PGS1, Q32NB8); Phosphatidylglycerophosphatase and protein-tyrosine phosphatase 1 (PTPMT1, Q8WUK0); Cardiolipin synthase (CRLS1, Q9UJA2); Glycerol-3-phosphate acyltransferase

Genes in the diagram
GPAM

Metabolites
Coenzyme A; Cytidine monophosphate; Cytidine triphosphate; Dihydroxyacetone phosphate; Glycerol 3-phosphate; Hydrogen Ion; Lauroyl-CoA; LysoPA(12:0/0:0); NAD; NADH; PG(16:0/16:0); Phosphate; Pyrophosphate; Tridecanoyl-CoA; Water

References
PMID 16678169, PMID 21173190, PMID 22409430, PMID 18238778, PMID 16460752, PMID 24549054, PMID 7772607, PMID 14702039, PMID 17974005